AGORA2 Escherichia coli DEC8C: Transport, periplasmatic (part 6 of 6)
Organism: Escherichia coli DEC8C
1148 reactions.

reaction | equation | compartment | EC | gene rule | PMID
selenite diffusion extracellular to periplasm | selenite [extracellular space] ⇌ selenite [periplasm] | several | - | - | -
selenate diffusion extracellular to periplasm | selenate [extracellular space] ⇌ selenate [periplasm] | several | - | - | -
D-serine diffusion extracellular to periplasm | D-serine [extracellular space] ⇌ D-serine [periplasm] | several | - | - | -
d_Serine transport via proton symport, periplasmatic | proton [periplasm] + D-serine [periplasm] ⇌ proton [cytosol] + D-serine [cytosol] | several | - | - | -
L-serine diffusion extracellular to periplasm | L-serine [extracellular space] ⇌ L-serine [periplasm] | several | - | - | -
Major Facilitator (Mfs) Tcdb:2.A.18.8.1, periplasmatic | proton [periplasm] + L-serine [periplasm] → proton [cytosol] + L-serine [cytosol] | several | - | - | -
Major Facilitator (Mfs) Tcdb:2.A.1.44.1, periplasmatic | L-serine [periplasm] ⇌ L-serine [cytosol] | several | - | - | -
Nw 1689 Acyl Glucuronide diffusion extracellular to periplasm | Nw 1689 Acyl Glucuronide [extracellular space] ⇌ Nw 1689 Acyl Glucuronide [periplasm] | several | - | - | -
Glucuronate transport in via proton symport Nw 1689 Acyl Glucuronide, periplasmatic | proton [periplasm] + Nw 1689 Acyl Glucuronide [periplasm] → proton [cytosol] + Nw 1689 Acyl Glucuronide [cytosol] | several | - | - | -
beta-glucuronidase reaction product export Nw 1689 (N-Dealkylated Safinamide), periplasmatic | Nw 1689 (N-Dealkylated Safinamide) [cytosol] → Nw 1689 (N-Dealkylated Safinamide) [periplasm] | several | - | - | -
Nw 1689 (N-Dealkylated Safinamide) diffusion extracellular to periplasm | Nw 1689 (N-Dealkylated Safinamide) [extracellular space] ⇌ Nw 1689 (N-Dealkylated Safinamide) [periplasm] | several | - | - | -
Sulfathiazole Glucuronide diffusion extracellular to periplasm | Sulfathiazole Glucuronide [extracellular space] ⇌ Sulfathiazole Glucuronide [periplasm] | several | - | - | -
Glucuronate transport in via proton symport Sulfathiazole Glucuronide, periplasmatic | proton [periplasm] + Sulfathiazole Glucuronide [periplasm] → proton [cytosol] + Sulfathiazole Glucuronide [cytosol] | several | - | - | -
beta-glucuronidase reaction product export Sulfathiazole, periplasmatic | Sulfathiazole [cytosol] → Sulfathiazole [periplasm] | several | - | - | -
Sulfathiazole diffusion extracellular to periplasm | Sulfathiazole [extracellular space] ⇌ Sulfathiazole [periplasm] | several | - | - | -
Siroheme diffusion extracellular to periplasm | Siroheme [extracellular space] ⇌ Siroheme [periplasm] | several | - | - | -
Siroheme transport via ABC system, periplasmatic | ATP [cytosol] + Water [cytosol] + Siroheme [periplasm] → ADP [cytosol] + proton [cytosol] + hydrogenphosphate [cytosol] + Siroheme [cytosol] | several | - | - | -
simvastatin-acyl-glucuronide diffusion extracellular to periplasm | simvastatin-acyl-glucuronide [extracellular space] ⇌ simvastatin-acyl-glucuronide [periplasm] | several | - | - | -
Glucuronate transport in via proton symport simvastatin-acyl-glucuronide, periplasmatic | proton [periplasm] + simvastatin-acyl-glucuronide [periplasm] → proton [cytosol] + simvastatin-acyl-glucuronide [cytosol] | several | - | - | -
2-Sulfamoylacetylphenol Glucuronide diffusion extracellular to periplasm | 2-Sulfamoylacetylphenol Glucuronide [extracellular space] ⇌ 2-Sulfamoylacetylphenol Glucuronide [periplasm] | several | - | - | -
Glucuronate transport in via proton symport 2-Sulfamoylacetylphenol Glucuronide, periplasmatic | proton [periplasm] + 2-Sulfamoylacetylphenol Glucuronide [periplasm] → proton [cytosol] + 2-Sulfamoylacetylphenol Glucuronide [cytosol] | several | - | - | -
beta-glucuronidase reaction product export 2-Sulfamoylacetylphenol, periplasmatic | 2-Sulfamoylacetylphenol [cytosol] → 2-Sulfamoylacetylphenol [periplasm] | several | - | - | -
2-Sulfamoylacetylphenol diffusion extracellular to periplasm | 2-Sulfamoylacetylphenol [extracellular space] ⇌ 2-Sulfamoylacetylphenol [periplasm] | several | - | - | -
beta-glucuronidase reaction product export simvastatin dihydroxy acid form, periplasmatic | simvastatin dihydroxy acid form [cytosol] → simvastatin dihydroxy acid form [periplasm] | several | - | - | -
simvastatin dihydroxy acid form diffusion extracellular to periplasm | simvastatin dihydroxy acid form [extracellular space] ⇌ simvastatin dihydroxy acid form [periplasm] | several | - | - | -
SN38 glucuronide diffusion extracellular to periplasm | SN38 glucuronide [extracellular space] ⇌ SN38 glucuronide [periplasm] | several | - | - | -
Glucuronate transport in via proton symport SN38 glucuronide, periplasmatic | proton [periplasm] + SN38 glucuronide [periplasm] → proton [cytosol] + SN38 glucuronide [cytosol] | several | - | - | -
beta-glucuronidase reaction product export SN-38 (active metabolite of irinotecan), periplasmatic | SN-38 [cytosol] → SN-38 [periplasm] | several | - | - | -
SN-38 diffusion extracellular to periplasm | SN-38 [extracellular space] ⇌ SN-38 [periplasm] | several | - | - | -
sulfate diffusion extracellular to periplasm | sulfate [extracellular space] ⇌ sulfate [periplasm] | several | - | - | -
sulfate transport in via proton symport, periplasmatic | proton [periplasm] + sulfate [periplasm] ⇌ proton [cytosol] + sulfate [cytosol] | several | - | - | -
sulfate transport via ABC system, periplasmatic | ATP [cytosol] + Water [cytosol] + sulfate [periplasm] → ADP [cytosol] + proton [cytosol] + hydrogenphosphate [cytosol] + sulfate [cytosol] | several | 3.6.3.25 | - | -
Spermidine diffusion extracellular to periplasm | Spermidine [extracellular space] ⇌ Spermidine [periplasm] | several | - | - | -
spermidine transport via ABC system, periplasmatic | ATP [cytosol] + Water [cytosol] + Spermidine [periplasm] → ADP [cytosol] + proton [cytosol] + hydrogenphosphate [cytosol] + Spermidine [cytosol] | several | 3.6.3.31 | - | -
Sulfinpyrazone Glucuronide diffusion extracellular to periplasm | Sulfinpyrazone Glucuronide [extracellular space] ⇌ Sulfinpyrazone Glucuronide [periplasm] | several | - | - | -
Glucuronate transport in via proton symport Sulfinpyrazone Glucuronide, periplasmatic | proton [periplasm] + Sulfinpyrazone Glucuronide [periplasm] → proton [cytosol] + Sulfinpyrazone Glucuronide [cytosol] | several | - | - | -
Sulfinpyrazone Sulfone Glucuronide diffusion extracellular to periplasm | Sulfinpyrazone Sulfone Glucuronide [extracellular space] ⇌ Sulfinpyrazone Sulfone Glucuronide [periplasm] | several | - | - | -
Glucuronate transport in via proton symport Sulfinpyrazone Sulfone Glucuronide, periplasmatic | proton [periplasm] + Sulfinpyrazone Sulfone Glucuronide [periplasm] → proton [cytosol] + Sulfinpyrazone Sulfone Glucuronide [cytosol] | several | - | - | -
beta-glucuronidase reaction product export Sulfinpyrazone Sulfone, periplasmatic | Sulfinpyrazone Sulfone [cytosol] → Sulfinpyrazone Sulfone [periplasm] | several | - | - | -
Sulfinpyrazone Sulfone diffusion extracellular to periplasm | Sulfinpyrazone Sulfone [extracellular space] ⇌ Sulfinpyrazone Sulfone [periplasm] | several | - | - | -
beta-glucuronidase reaction product export Sulfinpyrazone, periplasmatic | Sulfinpyrazone [cytosol] → Sulfinpyrazone [periplasm] | several | - | - | -
Sulfinpyrazone diffusion extracellular to periplasm | Sulfinpyrazone [extracellular space] ⇌ Sulfinpyrazone [periplasm] | several | - | - | -
Sitagliptin M3 (Ether Glucuronide Conjugate Of A Hydroxylated Derivative) diffusion extracellular to periplasm | Sitagliptin M3 (Ether Glucuronide Conjugate Of A Hydroxylated Derivative) [extracellular space] ⇌ Sitagliptin M3 (Ether Glucuronide Conjugate Of A Hydroxylated Derivative) [periplasm] | several | - | - | -
Glucuronate transport in via proton symport Sitagliptin M3 (Ether Glucuronide Conjugate Of A Hydroxylated Derivative), periplasm... <Preview truncated at 128 characters> | proton [periplasm] + Sitagliptin M3 (Ether Glucuronide Conjugate Of A Hydroxylated Derivative) [periplasm] → proton [cytosol] + Sitagliptin M3 (Ether Glucuronide Conjugate Of A Hydroxylated Derivative) [cytosol] | several | - | - | -
Sitagliptin M4 (N-Carbomyl Glucuronide Conjugate) diffusion extracellular to periplasm | Sitagliptin M4 (N-Carbomyl Glucuronide Conjugate) [extracellular space] ⇌ Sitagliptin M4 (N-Carbomyl Glucuronide Conjugate) [periplasm] | several | - | - | -
Glucuronate transport in via proton symport Sitagliptin M4 (N-Carbomyl Glucuronide Conjugate), periplasmatic | proton [periplasm] + Sitagliptin M4 (N-Carbomyl Glucuronide Conjugate) [periplasm] → proton [cytosol] + Sitagliptin M4 (N-Carbomyl Glucuronide Conjugate) [cytosol] | several | - | - | -
beta-glucuronidase reaction product export Sitagliptin, periplasmatic | Sitagliptin [cytosol] → Sitagliptin [periplasm] | several | - | - | -
Sitagliptin diffusion extracellular to periplasm | Sitagliptin [extracellular space] ⇌ Sitagliptin [periplasm] | several | - | - | -
Stachyose diffusion extracellular to periplasm | Stachyose [extracellular space] ⇌ Stachyose [periplasm] | several | - | - | -
stachyose transport via ABC system (import), periplasmatic | ATP [cytosol] + Water [cytosol] + Stachyose [periplasm] → ADP [cytosol] + proton [cytosol] + hydrogenphosphate [cytosol] + Stachyose [cytosol] | several | - | - | -
Sucrose diffusion extracellular to periplasm | Sucrose [extracellular space] ⇌ Sucrose [periplasm] | several | - | - | -
sucrose transport via PEP:Pyr PTS, periplasmatic | Phosphoenolpyruvate [cytosol] + Sucrose [periplasm] → Pyruvate [cytosol] + Sucrose 6-phosphate [cytosol] | several | - | - | -
sulfoacetate diffusion extracellular to periplasm | sulfoacetate [extracellular space] ⇌ sulfoacetate [periplasm] | several | - | - | -
sulfoacetate transport via ABC system, periplasmatic | ATP [cytosol] + Water [cytosol] + sulfoacetate [periplasm] → ADP [cytosol] + proton [cytosol] + hydrogenphosphate [cytosol] + sulfoacetate [cytosol] | several | - | - | -
S-4-Hydroxywarfarin Glucuronate diffusion extracellular to periplasm | S-4-Hydroxywarfarin Glucuronate [extracellular space] ⇌ S-4-Hydroxywarfarin Glucuronate [periplasm] | several | - | - | -
Glucuronate transport in via proton symport S-4-Hydroxywarfarin Glucuronate, periplasmatic | S-4-Hydroxywarfarin Glucuronate [periplasm] + proton [periplasm] → S-4-Hydroxywarfarin Glucuronate [cytosol] + proton [cytosol] | several | - | - | -
beta-glucuronidase reaction product export S-4-Hydroxywarfarin, periplasmatic | S-4-Hydroxywarfarin [cytosol] → S-4-Hydroxywarfarin [periplasm] | several | - | - | -
S-4-Hydroxywarfarin diffusion extracellular to periplasm | S-4-Hydroxywarfarin [extracellular space] ⇌ S-4-Hydroxywarfarin [periplasm] | several | - | - | -
S-6-Hydroxywarfarin Glucuronate diffusion extracellular to periplasm | S-6-Hydroxywarfarin Glucuronate [extracellular space] ⇌ S-6-Hydroxywarfarin Glucuronate [periplasm] | several | - | - | -
Glucuronate transport in via proton symport S-6-Hydroxywarfarin Glucuronate, periplasmatic | S-6-Hydroxywarfarin Glucuronate [periplasm] + proton [periplasm] → S-6-Hydroxywarfarin Glucuronate [cytosol] + proton [cytosol] | several | - | - | -
beta-glucuronidase reaction product export S-6-Hydroxywarfarin, periplasmatic | S-6-Hydroxywarfarin [cytosol] → S-6-Hydroxywarfarin [periplasm] | several | - | - | -
S-6-Hydroxywarfarin diffusion extracellular to periplasm | S-6-Hydroxywarfarin [extracellular space] ⇌ S-6-Hydroxywarfarin [periplasm] | several | - | - | -
D-Tagaturonate diffusion extracellular to periplasm | D-Tagaturonate [extracellular space] ⇌ D-Tagaturonate [periplasm] | several | - | - | -
D-Tagaturonate transport via ABC system, periplasmatic | ATP [cytosol] + Water [cytosol] + D-Tagaturonate [periplasm] → ADP [cytosol] + proton [cytosol] + hydrogenphosphate [cytosol] + D-Tagaturonate [cytosol] | several | - | - | -
N-(2-Methyl-3-Chlorophenyl)-Anthranilic Acid diffusion extracellular to periplasm | N-(2-Methyl-3-Chlorophenyl)-Anthranilic Acid [extracellular space] ⇌ N-(2-Methyl-3-Chlorophenyl)-Anthranilic Acid [periplasm] | several | - | - | -
Glucuronate transport in via proton symport N-(2-Methyl-3-Chlorophenyl)-Anthranilic Acid, periplasmatic | proton [periplasm] + N-(2-Methyl-3-Chlorophenyl)-Anthranilic Acid [periplasm] → proton [cytosol] + N-(2-Methyl-3-Chlorophenyl)-Anthranilic Acid [cytosol] | several | - | - | -
Taurine diffusion extracellular to periplasm | Taurine [extracellular space] ⇌ Taurine [periplasm] | several | - | - | -
taurine transport via ABC system, periplasmatic | ATP [cytosol] + Water [cytosol] + Taurine [periplasm] → ADP [cytosol] + proton [cytosol] + hydrogenphosphate [cytosol] + Taurine [cytosol] | several | 3.6.3.36 | - | -
Taurocholate diffusion extracellular to periplasm | taurocholate [extracellular space] ⇌ taurocholate [periplasm] | several | - | - | -
taurochenodeoxycholate diffusion extracellular to periplasm | taurochenodeoxycholate [extracellular space] ⇌ taurochenodeoxycholate [periplasm] | several | - | - | -
Taurodeoxycholic acid diffusion extracellular to periplasm | Taurodeoxycholic acid [extracellular space] ⇌ Taurodeoxycholic acid [periplasm] | several | - | - | -
Troglitazone Glucuronide diffusion extracellular to periplasm | Troglitazone Glucuronide [extracellular space] ⇌ Troglitazone Glucuronide [periplasm] | several | - | - | -
Glucuronate transport in via proton symport Troglitazone Glucuronide, periplasmatic | proton [periplasm] + Troglitazone Glucuronide [periplasm] → proton [cytosol] + Troglitazone Glucuronide [cytosol] | several | - | - | -
beta-glucuronidase reaction product export Troglitazone, periplasmatic | Troglitazone [cytosol] → Troglitazone [periplasm] | several | - | - | -
Troglitazone diffusion extracellular to periplasm | Troglitazone [extracellular space] ⇌ Troglitazone [periplasm] | several | - | - | -
Tetrahydrofolate secretion, periplasmatic | 5,6,7,8-Tetrahydrofolate [cytosol] → 5,6,7,8-Tetrahydrofolate [periplasm] | several | - | - | -
5,6,7,8-Tetrahydrofolate diffusion extracellular to periplasm | 5,6,7,8-Tetrahydrofolate [extracellular space] ⇌ 5,6,7,8-Tetrahydrofolate [periplasm] | several | - | - | -
Thiamin diffusion extracellular to periplasm | Thiamin [extracellular space] ⇌ Thiamin [periplasm] | several | - | - | -
thiamine transport via ABC system, periplasmatic | ATP [cytosol] + Water [cytosol] + Thiamin [periplasm] → ADP [cytosol] + proton [cytosol] + hydrogenphosphate [cytosol] + Thiamin [cytosol] | several | - | - | -
Thiamine export via diffusion, periplasmatic | Thiamin [cytosol] → Thiamin [periplasm] | several | - | - | -
L-threonine diffusion extracellular to periplasm | L-threonine [extracellular space] ⇌ L-threonine [periplasm] | several | - | - | -
L-threonine reversible transport via proton symport, periplasmatic | proton [periplasm] + L-threonine [periplasm] ⇌ proton [cytosol] + L-threonine [cytosol] | several | - | - | -
beta-glucuronidase reaction product export thiomethyl-sulphoxide-conjugate-acetaminophen, periplasmatic | thiomethyl-sulphoxide-conjugate-acetaminophen [cytosol] → thiomethyl-sulphoxide-conjugate-acetaminophen [periplasm] | several | - | - | -
thiomethyl-sulphoxide-conjugate-acetaminophen diffusion extracellular to periplasm | thiomethyl-sulphoxide-conjugate-acetaminophen [extracellular space] ⇌ thiomethyl-sulphoxide-conjugate-acetaminophen [periplasm] | several | - | - | -
Thymidine diffusion extracellular to periplasm | Thymidine [extracellular space] ⇌ Thymidine [periplasm] | several | - | - | -
Thymidine Transport in via Proton Symport Reversible, periplasmatic | proton [periplasm] + Thymidine [periplasm] ⇌ proton [cytosol] + Thymidine [cytosol] | several | - | - | -
Thymidine Transport in via Sodium Symport, periplasmatic | Sodium [periplasm] + Thymidine [periplasm] → Sodium [cytosol] + Thymidine [cytosol] | several | - | - | -
beta-glucuronidase reaction product export Tolfenamic Acid 1A, periplasmatic | Tolfenamic Acid 1A [cytosol] → Tolfenamic Acid 1A [periplasm] | several | - | - | -
Tolfenamic Acid 1A diffusion extracellular to periplasm | Tolfenamic Acid 1A [extracellular space] ⇌ Tolfenamic Acid 1A [periplasm] | several | - | - | -
beta-glucuronidase reaction product export Tolfenamic Acid 1B, periplasmatic | Tolfenamic Acid 1B [cytosol] → Tolfenamic Acid 1B [periplasm] | several | - | - | -
Tolfenamic Acid 1B diffusion extracellular to periplasm | Tolfenamic Acid 1B [extracellular space] ⇌ Tolfenamic Acid 1B [periplasm] | several | - | - | -
beta-glucuronidase reaction product export Tolfenamic Acid 1X, periplasmatic | Tolfenamic Acid 1X [cytosol] → Tolfenamic Acid 1X [periplasm] | several | - | - | -
Tolfenamic Acid 1X diffusion extracellular to periplasm | Tolfenamic Acid 1X [extracellular space] ⇌ Tolfenamic Acid 1X [periplasm] | several | - | - | -
beta-glucuronidase reaction product export Tolfenamic Acid 2A, periplasmatic | Tolfenamic Acid 2A [cytosol] → Tolfenamic Acid 2A [periplasm] | several | - | - | -
Tolfenamic Acid 2A diffusion extracellular to periplasm | Tolfenamic Acid 2A [extracellular space] ⇌ Tolfenamic Acid 2A [periplasm] | several | - | - | -
beta-glucuronidase reaction product export Tolfenamic Acid 2, periplasmatic | Tolfenamic Acid 2 [cytosol] → Tolfenamic Acid 2 [periplasm] | several | - | - | -
Tolfenamic Acid 2 diffusion extracellular to periplasm | Tolfenamic Acid 2 [extracellular space] ⇌ Tolfenamic Acid 2 [periplasm] | several | - | - | -
beta-glucuronidase reaction product export Tolfenamic Acid 3, periplasmatic | Tolfenamic Acid 3 [cytosol] → Tolfenamic Acid 3 [periplasm] | several | - | - | -
Tolfenamic Acid 3 diffusion extracellular to periplasm | Tolfenamic Acid 3 [extracellular space] ⇌ Tolfenamic Acid 3 [periplasm] | several | - | - | -
beta-glucuronidase reaction product export Tolfenamic Acid 4, periplasmatic | Tolfenamic Acid 4 [cytosol] → Tolfenamic Acid 4 [periplasm] | several | - | - | -
Tolfenamic Acid 4 diffusion extracellular to periplasm | Tolfenamic Acid 4 [extracellular space] ⇌ Tolfenamic Acid 4 [periplasm] | several | - | - | -
N-(2-Hydroxymethyl-3-Chlorophenyl)-Anthranilic Acid  diffusion extracellular to periplasm | N-(2-Hydroxymethyl-3-Chlorophenyl)-Anthranilic Acid [extracellular space] ⇌ N-(2-Hydroxymethyl-3-Chlorophenyl)-Anthranilic Acid [periplasm] | several | - | - | -
Glucuronate transport in via proton symport N-(2-Hydroxymethyl-3-Chlorophenyl)-Anthranilic Acid, periplasmatic | proton [periplasm] + N-(2-Hydroxymethyl-3-Chlorophenyl)-Anthranilic Acid [periplasm] → proton [cytosol] + N-(2-Hydroxymethyl-3-Chlorophenyl)-Anthranilic Acid [cytosol] | several | - | - | -
N-(2-Hydroxymethyl-3-Chloro-4-Hydroxyphenyl)-Anthranilic Acid  diffusion extracellular to periplasm | N-(2-Hydroxymethyl-3-Chloro-4-Hydroxyphenyl)-Anthranilic Acid [extracellular space] ⇌ N-(2-Hydroxymethyl-3-Chloro-4-Hydroxyphenyl)-Anthranilic Acid [periplasm] | several | - | - | -
Glucuronate transport in via proton symport N-(2-Hydroxymethyl-3-Chloro-4-Hydroxyphenyl)-Anthranilic Acid, periplasmatic | proton [periplasm] + N-(2-Hydroxymethyl-3-Chloro-4-Hydroxyphenyl)-Anthranilic Acid [periplasm] → proton [cytosol] + N-(2-Hydroxymethyl-3-Chloro-4-Hydroxyphenyl)-Anthranilic Acid [cytosol] | several | - | - | -
N-(2-Formyl-3-Chlorophenyl) Anthranilic Acid  diffusion extracellular to periplasm | N-(2-Formyl-3-Chlorophenyl) Anthranilic Acid [extracellular space] ⇌ N-(2-Formyl-3-Chlorophenyl) Anthranilic Acid [periplasm] | several | - | - | -
Glucuronate transport in via proton symport N-(2-Formyl-3-Chlorophenyl) Anthranilic Acid, periplasmatic | proton [periplasm] + N-(2-Formyl-3-Chlorophenyl) Anthranilic Acid [periplasm] → proton [cytosol] + N-(2-Formyl-3-Chlorophenyl) Anthranilic Acid [cytosol] | several | - | - | -
Tolfenamic Acid M4A diffusion extracellular to periplasm | Tolfenamic Acid M4A [extracellular space] ⇌ Tolfenamic Acid M4A [periplasm] | several | - | - | -
Glucuronate transport in via proton symport Tolfenamic Acid M4A, periplasmatic | proton [periplasm] + Tolfenamic Acid M4A [periplasm] → proton [cytosol] + Tolfenamic Acid M4A [cytosol] | several | - | - | -
N-(2-Methyl-3- Chloro-4-Hydroxyphenyl)-Anthranilic Acid  diffusion extracellular to periplasm | N-(2-Methyl-3- Chloro-4-Hydroxyphenyl)-Anthranilic Acid [extracellular space] ⇌ N-(2-Methyl-3- Chloro-4-Hydroxyphenyl)-Anthranilic Acid [periplasm] | several | - | - | -
Glucuronate transport in via proton symport N-(2-Methyl-3- Chloro-4-Hydroxyphenyl)-Anthranilic Acid, periplasmatic | proton [periplasm] + N-(2-Methyl-3- Chloro-4-Hydroxyphenyl)-Anthranilic Acid [periplasm] → proton [cytosol] + N-(2-Methyl-3- Chloro-4-Hydroxyphenyl)-Anthranilic Acid [cytosol] | several | - | - | -
Tolfenamic Acid M5A diffusion extracellular to periplasm | Tolfenamic Acid M5A [extracellular space] ⇌ Tolfenamic Acid M5A [periplasm] | several | - | - | -
Glucuronate transport in via proton symport Tolfenamic Acid M5A, periplasmatic | proton [periplasm] + Tolfenamic Acid M5A [periplasm] → proton [cytosol] + Tolfenamic Acid M5A [cytosol] | several | - | - | -
Tolfenamic Acid M5B diffusion extracellular to periplasm | Tolfenamic Acid M5B [extracellular space] ⇌ Tolfenamic Acid M5B [periplasm] | several | - | - | -
Glucuronate transport in via proton symport Tolfenamic Acid M5B, periplasmatic | proton [periplasm] + Tolfenamic Acid M5B [periplasm] → proton [cytosol] + Tolfenamic Acid M5B [cytosol] | several | - | - | -
N-(2-Methyl-3-Chloro-5-Hydroxyphenyl)-Anthranilic Acid  diffusion extracellular to periplasm | N-(2-Methyl-3-Chloro-5-Hydroxyphenyl)-Anthranilic Acid [extracellular space] ⇌ N-(2-Methyl-3-Chloro-5-Hydroxyphenyl)-Anthranilic Acid [periplasm] | several | - | - | -
Glucuronate transport in via proton symport N-(2-Methyl-3-Chloro-5-Hydroxyphenyl)-Anthranilic Acid, periplasmatic | proton [periplasm] + N-(2-Methyl-3-Chloro-5-Hydroxyphenyl)-Anthranilic Acid [periplasm] → proton [cytosol] + N-(2-Methyl-3-Chloro-5-Hydroxyphenyl)-Anthranilic Acid [cytosol] | several | - | - | -
beta-glucuronidase reaction product export N-(2-Methyl-3-Chloro-5-Hydroxyphenyl)-Anthranilic Acid, periplasmatic | N-(2-Methyl-3-Chloro-5-Hydroxyphenyl)-Anthranilic Acid [cytosol] → N-(2-Methyl-3-Chloro-5-Hydroxyphenyl)-Anthranilic Acid [periplasm] | several | - | - | -
N-(2-Carboxy-3-Chlorophenyl)-Anthranilic Acid  diffusion extracellular to periplasm | N-(2-Carboxy-3-Chlorophenyl)-Anthranilic Acid [extracellular space] ⇌ N-(2-Carboxy-3-Chlorophenyl)-Anthranilic Acid [periplasm] | several | - | - | -
Glucuronate transport in via proton symport N-(2-Carboxy-3-Chlorophenyl)-Anthranilic Acid, periplasmatic | proton [periplasm] + N-(2-Carboxy-3-Chlorophenyl)-Anthranilic Acid [periplasm] → proton [cytosol] + N-(2-Carboxy-3-Chlorophenyl)-Anthranilic Acid [cytosol] | several | - | - | -
N-(2-Methyl-3-Chloro-4-Metoxyphenyl)-Anthranilic Acid  diffusion extracellular to periplasm | N-(2-Methyl-3-Chloro-4-Metoxyphenyl)-Anthranilic Acid [extracellular space] ⇌ N-(2-Methyl-3-Chloro-4-Metoxyphenyl)-Anthranilic Acid [periplasm] | several | - | - | -
Glucuronate transport in via proton symport N-(2-Methyl-3-Chloro-4-Metoxyphenyl)-Anthranilic Acid, periplasmatic | proton [periplasm] + N-(2-Methyl-3-Chloro-4-Metoxyphenyl)-Anthranilic Acid [periplasm] → proton [cytosol] + N-(2-Methyl-3-Chloro-4-Metoxyphenyl)-Anthranilic Acid [cytosol] | several | - | - | -
beta-glucuronidase reaction product export Tolfenamic Acid, periplasmatic | Tolfenamic Acid [cytosol] → Tolfenamic Acid [periplasm] | several | - | - | -
Tolfenamic Acid diffusion extracellular to periplasm | Tolfenamic Acid [extracellular space] ⇌ Tolfenamic Acid [periplasm] | several | - | - | -
Telmisartan Glucuronide diffusion extracellular to periplasm | Telmisartan Glucuronide [extracellular space] ⇌ Telmisartan Glucuronide [periplasm] | several | - | - | -
Glucuronate transport in via proton symport Telmisartan Glucuronide, periplasmatic | proton [periplasm] + Telmisartan Glucuronide [periplasm] → proton [cytosol] + Telmisartan Glucuronide [cytosol] | several | - | - | -
beta-glucuronidase reaction product export Telmisartan, periplasmatic | Telmisartan [cytosol] → Telmisartan [periplasm] | several | - | - | -
Telmisartan diffusion extracellular to periplasm | Telmisartan [extracellular space] ⇌ Telmisartan [periplasm] | several | - | - | -
beta-glucuronidase reaction product export thiomethyl-conjugate-acetaminophen, periplasmatic | thiomethyl-conjugate-acetaminophen [cytosol] → thiomethyl-conjugate-acetaminophen [periplasm] | several | - | - | -
thiomethyl-conjugate-acetaminophen diffusion extracellular to periplasm | thiomethyl-conjugate-acetaminophen [extracellular space] ⇌ thiomethyl-conjugate-acetaminophen [periplasm] | several | - | - | -
Trimethylamine N-oxide diffusion extracellular to periplasm | Trimethylamine N-oxide [extracellular space] ⇌ Trimethylamine N-oxide [periplasm] | several | - | - | -
trimethylamine diffusion extracellular to periplasm | trimethylamine [extracellular space] ⇌ trimethylamine [periplasm] | several | - | - | -
Tolcapone N-Acetyl Amino Glucuronide diffusion extracellular to periplasm | Tolcapone N-Acetyl Amino Glucuronide [extracellular space] ⇌ Tolcapone N-Acetyl Amino Glucuronide [periplasm] | several | - | - | -
Glucuronate transport in via proton symport Tolcapone N-Acetyl Amino Glucuronide, periplasmatic | proton [periplasm] + Tolcapone N-Acetyl Amino Glucuronide [periplasm] → proton [cytosol] + Tolcapone N-Acetyl Amino Glucuronide [cytosol] | several | - | - | -
beta-glucuronidase reaction product export Tolcapone N-Acetyl Amino Metabolite, periplasmatic | Tolcapone N-Acetyl Amino Metabolite [cytosol] → Tolcapone N-Acetyl Amino Metabolite [periplasm] | several | - | - | -
Tolcapone N-Acetyl Amino Metabolite diffusion extracellular to periplasm | Tolcapone N-Acetyl Amino Metabolite [extracellular space] ⇌ Tolcapone N-Acetyl Amino Metabolite [periplasm] | several | - | - | -
Tolcapone Amine Glucuronide diffusion extracellular to periplasm | Tolcapone Amine Glucuronide [extracellular space] ⇌ Tolcapone Amine Glucuronide [periplasm] | several | - | - | -
Glucuronate transport in via proton symport Tolcapone Amine Glucuronide, periplasmatic | proton [periplasm] + Tolcapone Amine Glucuronide [periplasm] → proton [cytosol] + Tolcapone Amine Glucuronide [cytosol] | several | - | - | -
beta-glucuronidase reaction product export Tolcapone Amine Derivative, periplasmatic | Tolcapone Amine Derivative [cytosol] → Tolcapone Amine Derivative [periplasm] | several | - | - | -
Tolcapone Amine Derivative diffusion extracellular to periplasm | Tolcapone Amine Derivative [extracellular space] ⇌ Tolcapone Amine Derivative [periplasm] | several | - | - | -
Tolcapone 3-Beta-D-Glucuronide diffusion extracellular to periplasm | Tolcapone 3-Beta-D-Glucuronide [extracellular space] ⇌ Tolcapone 3-Beta-D-Glucuronide [periplasm] | several | - | - | -
Glucuronate transport in via proton symport Tolcapone 3-Beta-D-Glucuronide, periplasmatic | proton [periplasm] + Tolcapone 3-Beta-D-Glucuronide [periplasm] → proton [cytosol] + Tolcapone 3-Beta-D-Glucuronide [cytosol] | several | - | - | -
beta-glucuronidase reaction product export Tolcapone?Ñ?è, periplasmatic | Tolcapone [cytosol] → Tolcapone [periplasm] | several | - | - | -
Tolcapone?Ñ?è diffusion extracellular to periplasm | Tolcapone [extracellular space] ⇌ Tolcapone [periplasm] | several | - | - | -
beta-glucuronidase reaction product export Tempol Hydroxylamine, periplasmatic | Tempol Hydroxylamine [cytosol] → Tempol Hydroxylamine [periplasm] | several | - | - | -
Tempol Hydroxylamine diffusion extracellular to periplasm | Tempol Hydroxylamine [extracellular space] ⇌ Tempol Hydroxylamine [periplasm] | several | - | - | -
Tempol 1-O-Glucuronide And 4-O-Glucoside diffusion extracellular to periplasm | Tempol 1-O-Glucuronide And 4-O-Glucoside [extracellular space] ⇌ Tempol 1-O-Glucuronide And 4-O-Glucoside [periplasm] | several | - | - | -
Glucuronate transport in via proton symport Tempol 1-O-Glucuronide And 4-O-Glucoside, periplasmatic | proton [periplasm] + Tempol 1-O-Glucuronide And 4-O-Glucoside [periplasm] → proton [cytosol] + Tempol 1-O-Glucuronide And 4-O-Glucoside [cytosol] | several | - | - | -
Tempol 4-O-Glucuronide diffusion extracellular to periplasm | Tempol 4-O-Glucuronide [extracellular space] ⇌ Tempol 4-O-Glucuronide [periplasm] | several | - | - | -
Glucuronate transport in via proton symport Tempol 4-O-Glucuronide, periplasmatic | proton [periplasm] + Tempol 4-O-Glucuronide [periplasm] → proton [cytosol] + Tempol 4-O-Glucuronide [cytosol] | several | - | - | -
beta-glucuronidase reaction product export Tempol 4-O-Glucoside, periplasmatic | Tempol 4-O-Glucoside [cytosol] → Tempol 4-O-Glucoside [periplasm] | several | - | - | -
Tempol 4-O-Glucoside diffusion extracellular to periplasm | Tempol 4-O-Glucoside [extracellular space] ⇌ Tempol 4-O-Glucoside [periplasm] | several | - | - | -
Trehalose diffusion extracellular to periplasm | Trehalose [extracellular space] ⇌ Trehalose [periplasm] | several | - | - | -
trehalose transport via PEP:Pyr PTS, periplasmatic | Phosphoenolpyruvate [cytosol] + Trehalose [periplasm] → Pyruvate [cytosol] + alpha,alpha-Trehalose 6-phosphate [cytosol] | several | 2.7.1.69 | - | -
L-tryptophan diffusion extracellular to periplasm | L-tryptophan [extracellular space] ⇌ L-tryptophan [periplasm] | several | - | - | -
L-tryptophan reversible transport via proton symport, periplasmatic | proton [periplasm] + L-tryptophan [periplasm] ⇌ proton [cytosol] + L-tryptophan [cytosol] | several | - | - | -
thiomethyl-sulphoxide-acetaminophen-glucuronide diffusion extracellular to periplasm | thiomethyl-sulphoxide-acetaminophen-glucuronide [extracellular space] ⇌ thiomethyl-sulphoxide-acetaminophen-glucuronide [periplasm] | several | - | - | -
Glucuronate transport in via proton symport thiomethyl-sulphoxide-acetaminophen-glucuronide, periplasmatic | proton [periplasm] + thiomethyl-sulphoxide-acetaminophen-glucuronide [periplasm] → proton [cytosol] + thiomethyl-sulphoxide-acetaminophen-glucuronide [cytosol] | several | - | - | -
thiosulfate(2-) diffusion extracellular to periplasm | thiosulfate(2-) [extracellular space] ⇌ thiosulfate(2-) [periplasm] | several | - | - | -
thiosulfate transport via ABC system, periplasmatic | ATP [cytosol] + Water [cytosol] + thiosulfate(2-) [periplasm] → ADP [cytosol] + proton [cytosol] + hydrogenphosphate [cytosol] + thiosulfate(2-) [cytosol] | several | 3.6.3.25 | - | -
tetradecanoate (n-C14:0) diffusion extracellular to periplasm | tetradecanoate (n-C14:0) [extracellular space] ⇌ tetradecanoate (n-C14:0) [periplasm] | several | - | - | -
Tetradecanoate transport via proton symport, periplasmatic | proton [periplasm] + tetradecanoate (n-C14:0) [periplasm] → proton [cytosol] + tetradecanoate (n-C14:0) [cytosol] | several | - | - | -
L-tyrosine diffusion extracellular to periplasm | L-tyrosine [extracellular space] ⇌ L-tyrosine [periplasm] | several | - | - | -
L-tyrosine reversible transport via proton symport, periplasmatic | proton [periplasm] + L-tyrosine [periplasm] ⇌ proton [cytosol] + L-tyrosine [cytosol] | several | - | - | -
uracil diffusion extracellular to periplasm | uracil [extracellular space] ⇌ uracil [periplasm] | several | - | - | -
uracil transport in via proton symport, periplasmatic | proton [periplasm] + uracil [periplasm] → proton [cytosol] + uracil [cytosol] | several | - | - | -
Uridine diffusion extracellular to periplasm | Uridine [extracellular space] ⇌ Uridine [periplasm] | several | - | - | -
Uridine Transport in via Proton Symport Reversible, periplasmatic | proton [periplasm] + Uridine [periplasm] ⇌ proton [cytosol] + Uridine [cytosol] | several | - | - | -
Uridine Transport in via Sodium Symport, periplasmatic | Sodium [periplasm] + Uridine [periplasm] → Sodium [cytosol] + Uridine [cytosol] | several | - | - | -
L-valine diffusion extracellular to periplasm | L-valine [extracellular space] ⇌ L-valine [periplasm] | several | - | - | -
L-valine transport via ABC system, periplasmatic | ATP [cytosol] + Water [cytosol] + L-valine [periplasm] → ADP [cytosol] + proton [cytosol] + hydrogenphosphate [cytosol] + L-valine [cytosol] | several | - | - | -
L-valine reversible transport via proton symport, periplasmatic | proton [periplasm] + L-valine [periplasm] ⇌ proton [cytosol] + L-valine [cytosol] | several | - | - | -
Xanthine diffusion extracellular to periplasm | Xanthine [extracellular space] ⇌ Xanthine [periplasm] | several | - | - | -
xanthine transport in via proton symport, periplasmatic | proton [periplasm] + Xanthine [periplasm] → proton [cytosol] + Xanthine [cytosol] | several | - | - | -
xanthosine diffusion extracellular to periplasm | xanthosine [extracellular space] ⇌ xanthosine [periplasm] | several | - | - | -
Xanthosine transport via proton symport (periplasm), periplasmatic | proton [periplasm] + xanthosine [periplasm] ⇌ proton [cytosol] + xanthosine [cytosol] | several | - | - | -
aldehydo-D-xylose diffusion extracellular to periplasm | aldehydo-D-xylose [extracellular space] ⇌ aldehydo-D-xylose [periplasm] | several | - | - | -
D-xylose transport via ABC system, periplasmatic | ATP [cytosol] + Water [cytosol] + aldehydo-D-xylose [periplasm] → ADP [cytosol] + proton [cytosol] + hydrogenphosphate [cytosol] + aldehydo-D-xylose [cytosol] | several | - | - | -
D-Xylose Reversible Transport, periplasmatic | aldehydo-D-xylose [periplasm] ⇌ aldehydo-D-xylose [cytosol] | several | - | - | -
Zinc diffusion extracellular to periplasm | Zinc [extracellular space] ⇌ Zinc [periplasm] | several | - | - | -
zinc transport via ABC system, periplasmatic | ATP [cytosol] + Water [cytosol] + Zinc [periplasm] → ADP [cytosol] + proton [cytosol] + hydrogenphosphate [cytosol] + Zinc [cytosol] | several | 3.6.3.5 | - | -